filtered-Reactions.tbl (DriesClose/Validation-PaRMMoSaHN): glycerophosphodiester degradation
Organism: an organism or community that the file does not name
5 reactions and 1 gene.

reaction | equation | compartment | EC | gene rule | PMID
sn-Glycero-3-phosphocholine glycerophosphohydrolase | H2O + Glycerophosphocholine -> H+ + Glycerol-3-phosphate + Choline | cytosol | 3.1.4.46 | OCPOBL_02575 | -
1-(sn-glycero-3-phospho)-1D-myo-inositol glycerophosphohydrolase | H2O + sn-glycero-3-Phospho-1-inositol -> H+ + Glycerol-3-phosphate + L-Inositol | cytosol | 3.1.4.46 | OCPOBL_02575 | -
sn-Glycero-3-phosphoethanolamine glycerophosphohydrolase | H2O + Glycerophosphoethanolamine -> H+ + Aminoethanol + Glycerol-3-phosphate | cytosol | 3.1.4.46 | OCPOBL_02575 | -
Glycerophosphodiester phosphodiesterase (Glycerophosphoserine) | H2O + Glycerophosphoserine -> H+ + L-Serine + Glycerol-3-phosphate | cytosol | 3.1.4.46 | OCPOBL_02575 | -
Glycerophosphodiester phosphodiesterase (Glycerophosphoglycerol) | H2O + Glycerophosphoglycerol -> H+ + Glycerol-3-phosphate + Glycerol | cytosol | 3.1.4.46 | OCPOBL_02575 | -